blankName (kaist-sbml/BtaSBML2964): Beta oxidation of poly-unsaturated fatty acids (mitochondrial)
Organism: Homo sapiens
22 reactions and 11 genes.

- 3-oxo-10(R)-hydroxy-octadeca-(6E,8E,12Z)-trienoate + CoA -> 8(R)-hydroxy-hexadeca-(4E,6E,10Z)-trienoate + acetyl-CoA in the mitochondria. MAR01174 (EC 2.3.1.16, 1.1.1.211), encoded by HADHA and HADHB and ACAA2. PMID 11356170.
- 8(R)-hydroxy-hexadeca-(4E,6E,10Z)-trienoate + O2 -> 8(R)-hydroxy-hexadeca-(2E,4E,6E,10Z)-tetraenoate + H2O2 in the mitochondria. MAR01175 (EC 1.3.3.6), encoded by ACOX3 or ACOX1. PMID 11356170.
- 8(R)-hydroxy-hexadeca-(2E,4E,6E,10Z)-tetraenoate + H+ + NADPH -> 8(R)-hydroxy-hexadeca-(2E,6E,10Z)-trienoate + NADP+ in the mitochondria. MAR01176 (EC 1.3.1.34), encoded by DECR1 or DECR2. PMID 11356170.
- 8(R)-hydroxy-hexadeca-(2E,6E,10Z)-trienoate + H2O -> 3(S),8(R)-dihydroxy-(6E,10Z)-hexadecadienoate in the mitochondria. MAR01177 (EC 4.2.1.17), encoded by HADHA and EHHADH and ECHS1. PMID 11356170.
- 3(S),8(R)-dihydroxy-(6E,10Z)-hexadecadienoate + NAD+ -> 3-oxo-8(R)-hydroxy-hexadeca-(6E,10Z)-dienoate + H+ + NADH in the mitochondria. MAR01178 (EC 1.1.1.35, 1.1.1.211), encoded by HSD17B10 and HADHA and HADH. PMID 11356170.
- 3-oxo-8(R)-hydroxy-hexadeca-(6E,10Z)-dienoate + CoA -> 6(R)-hydroxy-tetradeca-(4E,8Z)-dienoate + acetyl-CoA in the mitochondria. MAR01179 (EC 2.3.1.16, 1.1.1.211), encoded by HADHA and HADHB and ACAA2. PMID 11356170.
- 6(R)-hydroxy-tetradeca-(4E,8Z)-dienoate + O2 -> 6(R)-hydroxy-tetradeca-(2E,4E,8Z)-trienoate + H2O2 in the mitochondria. MAR01180 (EC 1.3.3.6), encoded by ACOX3 or ACOX1. PMID 11356170.
- 6(R)-hydroxy-tetradeca-(2E,4E,8Z)-trienoate + H+ + NADPH <-> 6(R)-hydroxy-tetradeca-(2E,8Z)-dienoate + NADP+ in the mitochondria. MAR01181 (EC 1.3.1.34), encoded by DECR1 or DECR2. PMID 11356170.
- 6(R)-hydroxy-tetradeca-(2E,8Z)-dienoate + H2O -> 3(S),6(R)-dihydroxy-tetradec-(8Z)-enoate in the mitochondria. MAR01182 (EC 4.2.1.17), encoded by HADHA and EHHADH and ECHS1. PMID 11356170.
- 3(S),6(R)-dihydroxy-tetradec-(8Z)-enoate + NAD+ -> 3-oxo-6(R)-hydroxy-tetradec-8-cis-enoate + H+ + NADH in the mitochondria. MAR01183 (EC 1.1.1.35, 1.1.1.211), encoded by HSD17B10 and HADHA and HADH. PMID 11356170.
- 3-oxo-6(R)-hydroxy-tetradec-8-cis-enoate + CoA -> 4(R)-hydroxy-dodec-(6Z)-enoate + acetyl-CoA in the mitochondria. MAR01184 (EC 2.3.1.16, 1.1.1.211), encoded by HADHA and HADHB and ACAA2. PMID 11356170.
- 3-oxo-8(S)-hydroxy-hexadeca-(6E,10Z)-dienoate + CoA <-> 6(S)-hydroxy-tetradeca-(4E,8Z)-dienoate + acetyl-CoA in the mitochondria. MAR01221 (EC 2.3.1.16, 1.1.1.211), encoded by HADHA and HADHB and ACAA2. PMID 11356170.
- 6(S)-hydroxy-tetradeca-(4E,8Z)-dienoate + O2 -> 6(S)-hydroxy-tetradeca-(2E,4E,8Z)-trienoate + H2O2 in the mitochondria. MAR01223 (EC 1.3.3.6), encoded by ACOX3 or ACOX1. PMID 11356170.
- 6(S)-hydroxy-tetradeca-(2E,4E,8Z)-trienoate + H+ + NADPH <-> 6(S)-hydroxy-tetradeca-(2E,8Z)-dienoate + NADP+ in the mitochondria. MAR01222 (EC 1.3.1.34), encoded by DECR1 or DECR2. PMID 11356170.
- 6(S)-hydroxy-tetradeca-(2E,8Z)-dienoate + H2O -> 3(S),6(S)-dihydroxy-tetradec-(8Z)-enoate in the mitochondria. MAR01224 (EC 4.2.1.17), encoded by HADHA and EHHADH and ECHS1. PMID 11356170.
- 3(S),6(S)-dihydroxy-tetradec-(8Z)-enoate + NAD+ -> 3-oxo-6(S)-hydroxy-tetradec-(8Z)-enoate + H+ + NADH in the mitochondria. MAR01225 (EC 1.1.1.35, 1.1.1.211), encoded by HSD17B10 and HADHA and HADH. PMID 11356170.
- 3-oxo-6(S)-hydroxy-tetradec-(8Z)-enoate + CoA -> 4(S)-hydroxy-dodec-(6Z)-enoate + acetyl-CoA in the mitochondria. MAR01226 (EC 2.3.1.16, 1.1.1.211), encoded by HADHA and HADHB and ACAA2. PMID 11356170.
- 3-oxo-10(S)-hydroxy-octadeca-(6E,8E,12Z)-trienoate + CoA -> 8(S)-hydroxy-hexadeca-(4E,6E,10Z)-trienoate + acetyl-CoA in the mitochondria. MAR01216 (EC 2.3.1.16, 1.1.1.211), encoded by HADHA and HADHB and ACAA2. PMID 11356170.
- 8(S)-hydroxy-hexadeca-(4E,6E,10Z)-trienoate + O2 -> 8(S)-hydroxy-hexadeca-(2E,4E,6E,10Z)-tetraenoate + H2O2 in the mitochondria. MAR01217 (EC 1.3.3.6), encoded by ACOX3 or ACOX1. PMID 11356170.
- 8(S)-hydroxy-hexadeca-(2E,4E,6E,10Z)-tetraenoate + H+ + NADPH -> 8(S)-hydroxy-hexadeca-(2E,6E,10Z)-trienoate + NADP+ in the mitochondria. MAR01218 (EC 1.3.1.34), encoded by DECR1 or DECR2. PMID 11356170.
- 3(S),8(S)-dihydroxy-(6E,10Z)-hexadecadienoate <-> 8(S)-hydroxy-hexadeca-(2E,6E,10Z)-trienoate + H2O in the mitochondria. MAR01219 (EC 4.2.1.17), encoded by HADHA and EHHADH and ECHS1. PMID 11356170.
- 3(S),8(S)-dihydroxy-(6E,10Z)-hexadecadienoate + NAD+ <-> 3-oxo-8(S)-hydroxy-hexadeca-(6E,10Z)-dienoate + H+ + NADH in the mitochondria. MAR01220 (EC 1.1.1.35, 1.1.1.211), encoded by HSD17B10 and HADHA and HADH. PMID 11356170.